Cardiolipin Biosynthesis CL(18:2(9Z,12Z)/18:1(9Z)/20:5(5Z,8Z,11Z,14Z,17Z)/14:0) (SMP0217522)

Organism: Homo sapiens
Category: Metabolite Pathway / Metabolic

Summary
Cardiolipin (CL) is an important component of the inner mitochondrial membrane where it constitutes about 20% of the total lipid composition. It is essential for the optimal function of numerous enzymes that are involved in mitochondrial energy metabolism (Wikipedia). Cardiolipin biosynthesis occurs mainly in the mitochondria, but there also exists an alternative synthesis route for CDP-diacylglycerol that takes place in the endoplasmic reticulum. This second route may supplement this pathway. All membrane-localized enzymes are coloured dark green in the image. First, dihydroxyacetone phosphate (or glycerone phosphate) from glycolysis is used by the cytosolic enzyme glycerol-3-phosphate dehydrogenase [NAD(+)] to synthesize sn-glycerol 3-phosphate. Second, the mitochondrial outer membrane enzyme glycerol-3-phosphate acyltransferase esterifies an acyl-group to the sn-1 position of sn-glycerol 3-phosphate to form 1-acyl-sn-glycerol 3-phosphate (lysophosphatidic acid or LPA). Third, the enzyme 1-acyl-sn-glycerol-3-phosphate acyltransferase converts LPA into phosphatidic acid (PA or 1,2-diacyl-sn-glycerol 3-phosphate) by esterifying an acyl-group to the sn-2 position of the glycerol backbone. PA is then transferred to the inner mitochondrial membrane to continue cardiolipin synthesis. Fourth, magnesium-dependent phosphatidate cytidylyltransferase catalyzes the conversion of PA into CDP-diacylglycerol. Fifth, CDP-diacylglycerol--glycerol-3-phosphate 3-phosphatidyltransferase synthesizes phosphatidylglycerophosphate (PGP). Sixth, phosphatidylglycerophosphatase and protein-tyrosine phosphatase dephosphorylates PGP to form phosphatidylglycerol (PG). Last, cardiolipin synthase catalyzes the synthesis of cardiolipin by transferring a phosphatidyl group from a second CDP-diacylglycerol to PG. It requires a divalent metal cation cofactor.

References
PMID 16678169, PMID 21173190, PMID 22409430, PMID 18238778, PMID 16460752, PMID 24549054, PMID 7772607, PMID 14702039, PMID 17974005